Pathway: Metabolic pathways - Helicobacter hepaticus (part 5 of 5)
KEGG pathway hhe01100
Organism: Helicobacter hepaticus (Prokaryotes > Bacteria > Campylobacterota > Helicobacter)
Projected from a reference pathway through KEGG orthologs, so not all of it need apply to this organism.

[Further reactions]
  dADP <=> dAMP. ATP + dAMP <=> ADP + dADP (R01547, EC 2.7.4.3). Catalysed by adenylate kinase: adk.
  dAMP <=> Deoxyadenosine. dAMP + H2O <=> Deoxyadenosine + Orthophosphate (R02088, EC 3.1.3.5). Catalysed by 5'/3'-nucleotidase: surE.
  Dimethyl sulfone <=> Methanesulfonic acid. Dimethyl sulfone + 2 Reduced FMN + 2 Oxygen <=> Methanesulfonic acid + Formaldehyde + 2 FMN + 2 H2O (R10203, EC 1.14.14.35). Catalysed by dimethylsulfone monooxygenase: HH_1212.
  1-(5'-Phosphoribosyl)-5-amino-4-imidazolecarboxamide <=> 5-Amino-4-imidazolecarboxyamide. 1-(5'-Phosphoribosyl)-5-amino-4-imidazolecarboxamide + Diphosphate <=> 5-Amino-4-imidazolecarboxyamide + 5-Phospho-alpha-D-ribose 1-diphosphate (R04378, EC 2.4.2.7). Catalysed by adenine phosphoribosyltransferase: apt.
  Dimethylallyl diphosphate <=> tRNA containing 6-isopentenyladenosine. Dimethylallyl diphosphate + tRNA adenine <=> Diphosphate + tRNA containing 6-isopentenyladenosine (R01122, EC 2.5.1.75). Catalysed by tRNA dimethylallyltransferase: miaA (HH_0910).
  2-Oxobutanoate <=> Propanoyl-CoA. 2 Oxidized ferredoxin + 2-Oxobutanoate + CoA <=> 2 Reduced ferredoxin + Propanoyl-CoA + CO2 + 2 H+ (R01199, EC 1.2.7.1). Catalysed by pyruvate ferredoxin oxidoreductase alpha subunit: porA; pyruvate ferredoxin oxidoreductase beta subunit: porB; pyruvate ferredoxin oxidoreductase delta subunit: porD; pyruvate ferredoxin oxidoreductase gamma subunit: porG.
  D-Fructose 1-phosphate <=> Glycerone phosphate. D-Fructose 1-phosphate <=> Glycerone phosphate + D-Glyceraldehyde (R02568, EC 4.1.2.13). Catalysed by fructose-bisphosphate aldolase, class II: fba.
  CMP <=> Cytidine. CMP + H2O <=> Cytidine + Orthophosphate (R00511, EC 3.1.3.5). Catalysed by 5'/3'-nucleotidase: surE.
  dCTP <=> dUTP. dCTP + H2O <=> dUTP + Ammonia (R02325, EC 3.5.4.13). Catalysed by dCTP deaminase: HH_0193.
  dUDP <=> dUMP. ATP + dUMP <=> ADP + dUDP (R02098, EC 2.7.4.9). Catalysed by dTMP kinase: tmk.
  L-Serine <=> D-Serine (R00589, EC 5.1.1.10). Catalysed by amino-acid racemase: alr.
  L-Serine <=> 5,10-Methylenetetrahydromethanopterin. L-Serine + 5,6,7,8-Tetrahydromethanopterin <=> 5,10-Methylenetetrahydromethanopterin + Glycine + H2O (R09099, EC 2.1.2.1). Catalysed by glycine hydroxymethyltransferase: glyA.
  Uroporphyrinogen I <=> Coproporphyrinogen I. Uroporphyrinogen I <=> Coproporphyrinogen I + 4 CO2 (R04972, EC 4.1.1.37). Catalysed by uroporphyrinogen decarboxylase: hemE.
  Hydroxyproline <=> L-1-Pyrroline-3-hydroxy-5-carboxylate. Hydroxyproline + NAD+ <=> L-1-Pyrroline-3-hydroxy-5-carboxylate + NADH + H+ (R03291, EC 1.5.1.2). Catalysed by pyrroline-5-carboxylate reductase: proC.
  Hydroxyproline <=> L-1-Pyrroline-3-hydroxy-5-carboxylate. Hydroxyproline + NADP+ <=> L-1-Pyrroline-3-hydroxy-5-carboxylate + NADPH + H+ (R03293, EC 1.5.1.2). Catalysed by pyrroline-5-carboxylate reductase: proC.
  alpha-D-Ribose 1-phosphate <=> D-Ribose 5-phosphate (R01057, EC 5.4.2.2). Catalysed by phosphomannomutase / phosphoglucomutase: glmM_1.
  UMP <=> Uridine. UMP + H2O <=> Uridine + Orthophosphate (R00963, EC 3.1.3.5). Catalysed by 5'/3'-nucleotidase: surE.
  Thiamin diphosphate <=> Thiamin triphosphate. Thiamin diphosphate + ADP <=> Thiamin triphosphate + AMP (R11319, EC 2.7.4.3). Catalysed by adenylate kinase: adk.
  Inositol 1-phosphate <=> myo-Inositol. Inositol 1-phosphate + H2O <=> myo-Inositol + Orthophosphate (R01185, EC 3.1.3.25). Catalysed by myo-inositol-1(or 4)-monophosphatase: suhB.
  2-Polyprenyl-6-methoxy-1,4-benzoquinone <=> 2-Polyprenyl-3-methyl-6-methoxy-1,4-benzoquinone. 2-Polyprenyl-6-methoxy-1,4-benzoquinone + S-Adenosyl-L-methionine <=> 2-Polyprenyl-3-methyl-6-methoxy-1,4-benzoquinone + S-Adenosyl-L-homocysteine (R08774). Catalysed by demethylmenaquinone methyltransferase / 2-methoxy-6-polyprenyl-1,4-benzoquinol methylase: ubiE.
  Links Ubiquinol and Ubiquinone. 2 Ubiquinol + Oxygen + 4 H+ <=> 2 Ubiquinone + 2 H2O + 4 H+ (R11325, EC 7.1.1.7). Catalysed by cytochrome bd ubiquinol oxidase subunit I: cydA (HH_1103); cytochrome bd ubiquinol oxidase subunit II: cydB (HH_1102).
  meso-2,6-Diaminoheptanedioate <=> UDP-N-acetylmuramoyl-L-alanyl-gamma-D-glutamyl-meso-2,6-diaminopimelate. ATP + UDP-N-acetylmuramoyl-L-alanyl-D-glutamate + meso-2,6-Diaminoheptanedioate <=> ADP + Orthophosphate + UDP-N-acetylmuramoyl-L-alanyl-gamma-D-glutamyl-meso-2,6-diaminopimelate (R02788, EC 6.3.2.13). Catalysed by UDP-N-acetylmuramoyl-L-alanyl-D-glutamate--2,6-diaminopimelate ligase: murE (HH_1865).
  UDP-N-acetylmuramoyl-L-alanyl-gamma-D-glutamyl-meso-2,6-diaminopimelate <=> UDP-N-acetylmuramoyl-L-alanyl-D-glutamyl-6-carboxy-L-lysyl-D-alanyl-D-alanine. ATP + UDP-N-acetylmuramoyl-L-alanyl-gamma-D-glutamyl-meso-2,6-diaminopimelate + D-Alanyl-D-alanine <=> ADP + Orthophosphate + UDP-N-acetylmuramoyl-L-alanyl-D-glutamyl-6-carboxy-L-lysyl-D-alanyl-D-alanine (R04617, EC 6.3.2.10). Catalysed by UDP-N-acetylmuramoyl-tripeptide--D-alanyl-D-alanine ligase: HH_0128.
  UDP-N-acetylmuramoyl-L-alanyl-D-glutamyl-6-carboxy-L-lysyl-D-alanyl-D-alanine <=> Undecaprenyl-diphospho-N-acetylmuramoyl-L-alanyl-D-glutamyl-meso-2,6-diaminopimeloyl-D-alanyl-D-alanine. UDP-N-acetylmuramoyl-L-alanyl-D-glutamyl-6-carboxy-L-lysyl-D-alanyl-D-alanine + di-trans,poly-cis-Undecaprenyl phosphate <=> UMP + Undecaprenyl-diphospho-N-acetylmuramoyl-L-alanyl-D-glutamyl-meso-2,6-diaminopimeloyl-D-alanyl-D-alanine (R05630, EC 2.7.8.13). Catalysed by phospho-N-acetylmuramoyl-pentapeptide-transferase: mraY (HH_1168).
  Undecaprenyl-diphospho-N-acetylmuramoyl-L-alanyl-D-glutamyl-meso-2,6-diaminopimeloyl-D-alanyl-D-alanine <=> Undecaprenyl-diphospho-N-acetylmuramoyl-(N-acetylglucosamine)-L-alanyl-D-glutamyl-meso-2,6-diaminopimeloyl-D-alanyl-D-alanine. Undecaprenyl-diphospho-N-acetylmuramoyl-L-alanyl-D-glutamyl-meso-2,6-diaminopimeloyl-D-alanyl-D-alanine + UDP-N-acetyl-alpha-D-glucosamine <=> Undecaprenyl-diphospho-N-acetylmuramoyl-(N-acetylglucosamine)-L-alanyl-D-glutamyl-meso-2,6-diaminopimeloyl-D-alanyl-D-alanine + UDP (R05032, EC 2.4.1.227). Catalysed by UDP-N-acetylglucosamine--N-acetylmuramyl-(pentapeptide) pyrophosphoryl-undecaprenol N-acetylglucosamine transferase: murG (HH_0927).
  3-Hydroxyanthranilate <=> Cinnavalininate. 2 3-Hydroxyanthranilate + 4 Oxygen <=> Cinnavalininate + 2 Superoxide + 2 Hydrogen peroxide + 2 H+ (R02670, EC 1.11.1.6). Catalysed by catalase: katA (HH_0043), HH_1219.
  Nicotinate D-ribonucleotide <=> Nicotinate D-ribonucleoside. Nicotinate D-ribonucleotide + H2O <=> Nicotinate D-ribonucleoside + Orthophosphate (R03346, EC 3.1.3.5). Catalysed by 5'/3'-nucleotidase: surE.
  NAD+ <=> NADP+. ATP + NAD+ <=> ADP + NADP+ (R00104, EC 2.7.1.23). Catalysed by NAD+ kinase: HH_1296.
  NAD+ <=> Nicotinamide. NAD+ + Histone N6-acetyl-L-lysine + H2O <=> Nicotinamide + Histone-L-lysine + O-Acetyl-ADP-ribose + H+ (R10633, EC 2.3.1.286). Catalysed by NAD-dependent protein deacetylase/lipoamidase: HH_0572.
  NAD+ <=> Nicotinamide. NAD+ + Protein N6-acetyl-L-lysine + H2O <=> Nicotinamide + Protein lysine + O-Acetyl-ADP-ribose + H+ (R10634, EC 2.3.1.286). Catalysed by NAD-dependent protein deacetylase/lipoamidase: HH_0572.
  dGDP <=> dGMP. ATP + dGMP <=> ADP + dGDP (R02090, EC 2.7.4.8). Catalysed by guanylate kinase: gmk.
  L-Alanine <=> D-Alanine (R00401, EC 5.1.1.1). Catalysed by alanine racemase: HH_1516.
  Formate <=> CO2. Formate + NAD+ <=> H+ + CO2 + NADH (R00519, EC 1.17.1.9). Catalysed by formate dehydrogenase major subunit: HH_0228; formate dehydrogenase iron-sulfur subunit: fdhB (HH_0227), HH_1478; formate dehydrogenase subunit gamma: fdhC (HH_0226).
  L-Arginine <=> D-Arginine (R00567, EC 5.1.1.10). Catalysed by amino-acid racemase: alr.
  Indole <=> L-Tryptophan. L-Serine + Indole <=> L-Tryptophan + H2O (R00674, EC 4.2.1.20). Catalysed by tryptophan synthase alpha chain: trpA; tryptophan synthase beta chain: trpB.
  O-Phospho-L-serine <=> L-Cysteine. O-Phospho-L-serine + Hydrogen sulfide <=> L-Cysteine + Orthophosphate (R07274, EC 2.5.1.47). Catalysed by cysteine synthase: cysK_1, cysK_2.
  Thymidine <=> dTMP. dTMP + H2O <=> Thymidine + Orthophosphate (R01569, EC 3.1.3.5). Catalysed by 5'/3'-nucleotidase: surE.
  7,8-Diaminononanoate <=> 8-Amino-7-(carboxyamino)nonanoate. 7,8-Diaminononanoate + CO2 <=> 8-Amino-7-(carboxyamino)nonanoate (R12933, EC 6.3.3.3). Catalysed by dethiobiotin synthetase: bioD.
  Biotin <=> Biotinyl-5'-AMP. ATP + Biotin <=> Diphosphate + Biotinyl-5'-AMP (R01074, EC 6.3.4.15). Catalysed by BirA family transcriptional regulator, biotin operon repressor / biotin---[acetyl-CoA-carboxylase] ligase: birA (HH_0421).
  Biotinyl-5'-AMP <=> Holo-[carboxylase]. Biotinyl-5'-AMP + Apo-[carboxylase] <=> AMP + Holo-[carboxylase] (R05145, EC 6.3.4.15). Catalysed by BirA family transcriptional regulator, biotin operon repressor / biotin---[acetyl-CoA-carboxylase] ligase: birA.
  Urea <=> HCO3-. Urea + 2 H2O <=> HCO3- + 2 Ammonia (R13420, EC 3.5.1.5). Catalysed by urease subunit alpha: ureB (HH_0408); urease subunit gamma/beta: ureA (HH_0407).
  HCO3- <=> CO2. HCO3- + H+ <=> CO2 + H2O (R10092, EC 4.2.1.1). Catalysed by carbonic anhydrase: icfA (HH_0040); carbonic anhydrase: HH_0921.
  Reduced FMN <=> Prenylated FMNH2. Dimethylallyl phosphate + Reduced FMN <=> Prenylated FMNH2 + Orthophosphate (R11225, EC 2.5.1.129). Catalysed by flavin prenyltransferase: ubiD.
  Trimethylamine <=> Trimethylamine N-oxide. Trimethylamine + 2 Ferricytochrome c + H2O <=> Trimethylamine N-oxide + 2 Ferrocytochrome c + 2 H+ (R02560, EC 1.7.2.3). Catalysed by trimethylamine-N-oxide reductase (cytochrome c): bisC (HH_0950).
  Molybdoenzyme molybdenum cofactor <=> Guanylyl molybdenum cofactor. Molybdoenzyme molybdenum cofactor + GTP <=> Guanylyl molybdenum cofactor + Diphosphate (R11581, EC 2.7.7.77). Catalysed by molybdenum cofactor guanylyltransferase: mobA (HH_1019).
  Propanoate <=> Propanoyl-CoA. ATP + Propanoate + CoA <=> AMP + Diphosphate + Propanoyl-CoA (R00925, EC 6.2.1.17). Catalysed by propionyl-CoA synthetase: acoE (HH_0396).
  Propanoate <=> Propanoyl phosphate. ATP + Propanoate <=> ADP + Propanoyl phosphate (R01353, EC 2.7.2.1). Catalysed by acetate kinase: ackA.
  myo-Inositol 4-phosphate <=> myo-Inositol. myo-Inositol 4-phosphate + H2O <=> myo-Inositol + Orthophosphate (R01186, EC 3.1.3.25). Catalysed by myo-inositol-1(or 4)-monophosphatase: suhB.
  Agmatine <=> N-Carbamoylputrescine. Agmatine + H2O <=> N-Carbamoylputrescine + Ammonia (R01416, EC 3.5.3.12). Catalysed by agmatine deiminase: HH_1843.
  N-Carbamoylputrescine <=> Putrescine. N-Carbamoylputrescine + H2O <=> Putrescine + CO2 + Ammonia (R01152, EC 3.5.1.53). Catalysed by N-carbamoylputrescine amidase: HH_0338.
  Agmatine <=> N1-[(S)-3-amino-3-carboxypropyl]agmatine. N1-[(S)-3-amino-3-carboxypropyl]agmatine + NADP+ + H2O <=> Agmatine + L-Aspartate 4-semialdehyde + NADPH + H+ (R13291, EC 1.5.1.55). Catalysed by carboxyaminopropylagmatine dehydrogenase: HH_1098.
  N1-[(S)-3-amino-3-carboxypropyl]agmatine <=> N1-(3-Aminopropyl)agmatine. N1-[(S)-3-amino-3-carboxypropyl]agmatine <=> N1-(3-Aminopropyl)agmatine + CO2 (R13284, EC 4.1.1.127). Catalysed by carboxyaminopropylagmatine decarboxylase: nspC (HH_0818).
  L-Glutamate 5-semialdehyde <=> L-Glutamate. L-Glutamate 5-semialdehyde + NAD+ + H2O <=> L-Glutamate + NADH + H+ (R00245, EC 1.2.1.88). Catalysed by RHH-type transcriptional regulator, proline utilization regulon repressor / proline dehydrogenase / delta 1-pyrroline-5-carboxylate dehydrogenase: HH_0156.
  3'-Phosphoadenylyl sulfate <=> Adenylyl sulfate. 3'-Phosphoadenylyl sulfate + H2O <=> Adenylyl sulfate + Orthophosphate (R00508, EC 3.1.3.7). Catalysed by 3'(2'), 5'-bisphosphate nucleotidase: cysQ (HH_1440).
  UDP-L-arabinose <=> UDP-L-arabinofuranose (R09009, EC 5.4.99.9). Catalysed by UDP-galactopyranose mutase: glf.
  sn-Glycerol 3-phosphate <=> Glycerone phosphate. sn-Glycerol 3-phosphate + NAD+ <=> Glycerone phosphate + NADH + H+ (R00842, EC 1.1.1.94). Catalysed by glycerol-3-phosphate dehydrogenase (NAD(P)+): gpsA (HH_0794).
  sn-Glycerol 3-phosphate <=> Glycerone phosphate. sn-Glycerol 3-phosphate + NADP+ <=> Glycerone phosphate + NADPH + H+ (R00844, EC 1.1.1.94). Catalysed by glycerol-3-phosphate dehydrogenase (NAD(P)+): gpsA.
  sn-Glycerol 3-phosphate <=> 1-Acyl-sn-glycerol 3-phosphate. Acyl phosphate + sn-Glycerol 3-phosphate <=> 1-Acyl-sn-glycerol 3-phosphate + Orthophosphate (R12241, EC 2.3.1.275). Catalysed by acyl phosphate:glycerol-3-phosphate acyltransferase: HH_0923.
  1-Organyl-2-lyso-sn-glycero-3-phosphocholine <=> 1-Radyl-2-acyl-sn-glycero-3-phosphocholine. 1-Radyl-2-acyl-sn-glycero-3-phosphocholine + H2O <=> 1-Organyl-2-lyso-sn-glycero-3-phosphocholine + Carboxylate (R07387, EC 3.1.1.4). Catalysed by phospholipase A1/A2: pldA.
  1,2-Diacyl-sn-glycerol <=> Phosphatidate. ATP + 1,2-Diacyl-sn-glycerol <=> ADP + Phosphatidate (R02240, EC 2.7.1.107). Catalysed by diacylglycerol kinase (ATP): dgkA (HH_0220).
  CDP-diacylglycerol <=> Phosphatidylglycerophosphate. CDP-diacylglycerol + sn-Glycerol 3-phosphate <=> CMP + Phosphatidylglycerophosphate (R01801, EC 2.7.8.5). Catalysed by CDP-diacylglycerol---glycerol-3-phosphate 3-phosphatidyltransferase: pgsA (HH_1680).
  Phosphatidylglycerophosphate <=> Phosphatidylglycerol. Phosphatidylglycerophosphate + H2O <=> Phosphatidylglycerol + Orthophosphate (R02029, EC 3.1.3.27). Catalysed by phosphatidylglycerophosphatase A: pgpA (HH_1584).
  Cardiolipin <=> Phosphatidylglycerol. Phosphatidylglycerol + Phosphatidylethanolamine <=> Cardiolipin + Ethanolamine (R11062, EC 2.7.8.-). Catalysed by cardiolipin synthase C: HH_0688.
  D-Glucose 6-phosphate <=> D-Fructose 6-phosphate (R00771, EC 5.3.1.9). Catalysed by glucose-6-phosphate isomerase: pgi.
  Cys-Gly <=> Glycine + L-Cysteine. Cys-Gly + H2O <=> L-Cysteine + Glycine (R00899, EC 3.4.11.1, 3.4.13.-). Catalysed by leucyl aminopeptidase: pepA (HH_1372); dipeptidase D: HH_0668.
  R-S-Cysteinylglycine <=> S-Substituted L-cysteine. R-S-Cysteinylglycine + H2O <=> S-Substituted L-cysteine + Glycine (R04951, EC 3.4.11.1, 3.4.13.-). Catalysed by leucyl aminopeptidase: pepA; dipeptidase D: HH_0668.
  L-Fuculose 1-phosphate <=> Glycerone phosphate. L-Fuculose 1-phosphate <=> Glycerone phosphate + (S)-Lactaldehyde (R02262, EC 4.1.2.17). Catalysed by L-fuculose-phosphate aldolase: HH_0667.
  Nitroalkane <=> Nitrite. Ethylnitronate + Oxygen + Reduced FMN <=> Acetaldehyde + Nitrite + FMN + H2O (R00025, EC 1.13.12.16). Catalysed by nitronate monooxygenase: HH_0829.
  L-Asparagine <=> L-Aspartate. L-Asparagine + H2O <=> L-Aspartate + Ammonia (R00485, EC 3.5.1.1). Catalysed by L-asparaginase: ansB (HH_0662).
  ITP <=> IMP. ITP + H2O <=> IMP + Diphosphate (R00720, EC 3.6.1.66). Catalysed by XTP/dITP diphosphohydrolase: HH_1835.
  ITP <=> IDP. ATP + IDP <=> ADP + ITP (R00722, EC 2.7.4.6). Catalysed by nucleoside-diphosphate kinase: ndk.
  Ethanol <=> Acetaldehyde. Ethanol + NADP+ <=> Acetaldehyde + NADPH + H+ (R00746, EC 1.1.1.2). Catalysed by alcohol dehydrogenase (NADP+): cad (HH_1166).
  O-Acetyl-L-homoserine <=> L-Homocysteine. O-Acetyl-L-homoserine + Hydrogen sulfide <=> L-Homocysteine + Acetate (R01287, EC 2.5.1.49). Catalysed by O-acetylhomoserine (thiol)-lyase: metY.
  2-Oxosuccinamate <=> Oxaloacetate. 2-Oxosuccinamate + H2O <=> Oxaloacetate + Ammonia (R00348, EC 3.5.1.3). Catalysed by omega-amidase: HH_0605.
  Acyl-[acyl-carrier protein] <=> trans-2,3-Dehydroacyl-[acyl-carrier protein]. Acyl-[acyl-carrier protein] + NADP+ <=> trans-2,3-Dehydroacyl-[acyl-carrier protein] + NADPH + H+ (R01404, EC 1.3.1.10). Catalysed by enoyl-[acyl-carrier protein] reductase I: HH_1313.
  Deoxycytidine <=> dCMP. dCMP + H2O <=> Deoxycytidine + Orthophosphate (R01664, EC 3.1.3.5). Catalysed by 5'/3'-nucleotidase: surE.
  (R)-S-Lactoylglutathione <=> (R)-Lactate. (R)-S-Lactoylglutathione + H2O <=> Glutathione + (R)-Lactate (R01736, EC 3.1.2.6). Catalysed by hydroxyacylglutathione hydrolase: ycbL (HH_0500).
  O-Acetyl-L-homoserine <=> L-Homoserine. Acetyl-CoA + L-Homoserine <=> CoA + O-Acetyl-L-homoserine (R01776, EC 2.3.1.31). Catalysed by homoserine O-succinyltransferase/O-acetyltransferase: metA.
  O-Acetyl-L-homoserine <=> L-Homocysteine. O-Acetyl-L-homoserine + Thiosulfate + Thioredoxin + H+ <=> L-Homocysteine + Sulfite + Thioredoxin disulfide + Acetate (R02026). Catalysed by O-acetylhomoserine (thiol)-lyase: metY.
  Arachidonate <=> Phosphatidylcholine. Phosphatidylcholine + H2O <=> 1-Acyl-sn-glycero-3-phosphocholine + Arachidonate (R01317, EC 3.1.1.4). Catalysed by phospholipase A1/A2: pldA.
  Nicotinamide-beta-riboside <=> Nicotinamide D-ribonucleotide. Nicotinamide D-ribonucleotide + H2O <=> Nicotinamide-beta-riboside + Orthophosphate (R02323, EC 3.1.3.5). Catalysed by 5'/3'-nucleotidase: surE.
  Nicotinamide D-ribonucleotide <=> NAD+. ATP + Nicotinamide D-ribonucleotide <=> Diphosphate + NAD+ (R00137, EC 2.7.7.18). Catalysed by nicotinate-nucleotide adenylyltransferase: HH_0351.
  Nicotinamide D-ribonucleotide <=> Nicotinate D-ribonucleotide. Nicotinamide D-ribonucleotide + H2O <=> Nicotinate D-ribonucleotide + Ammonia (R02322, EC 3.5.1.42). Catalysed by nicotinamide-nucleotide amidase: HH_0919.
  Deoxyuridine <=> dUMP. dUMP + H2O <=> Deoxyuridine + Orthophosphate (R02102, EC 3.1.3.5). Catalysed by 5'/3'-nucleotidase: surE.
  beta-D-Fructose 6-phosphate <=> alpha-D-Glucose 6-phosphate. alpha-D-Glucose 6-phosphate <=> beta-D-Fructose 6-phosphate (R02740, EC 5.3.1.9). Catalysed by glucose-6-phosphate isomerase: pgi.
  3-Oxoacyl-[acyl-carrier protein] <=> (3R)-3-Hydroxyacyl-[acyl-carrier protein]. (3R)-3-Hydroxyacyl-[acyl-carrier protein] + NADP+ <=> 3-Oxoacyl-[acyl-carrier protein] + NADPH + H+ (R02767, EC 1.1.1.100). Catalysed by 3-oxoacyl-[acyl-carrier protein] reductase: HH_0092, fabG.
  (3R)-3-Hydroxyacyl-[acyl-carrier protein] <=> trans-2,3-Dehydroacyl-[acyl-carrier protein]. (3R)-3-Hydroxyacyl-[acyl-carrier protein] <=> trans-2,3-Dehydroacyl-[acyl-carrier protein] + H2O (R10208, EC 4.2.1.59). Catalysed by 3-hydroxyacyl-[acyl-carrier-protein] dehydratase: fabZ.
  UDP-N-acetylmuramoyl-L-alanine <=> UDP-N-acetylmuramoyl-L-alanyl-D-glutamate. ATP + UDP-N-acetylmuramoyl-L-alanine + D-Glutamate <=> ADP + Orthophosphate + UDP-N-acetylmuramoyl-L-alanyl-D-glutamate (R02783, EC 6.3.2.9). Catalysed by UDP-N-acetylmuramoylalanine--D-glutamate ligase: murD (HH_1167).
  UDP-N-acetylmuramoyl-L-alanyl-gamma-D-glutamyl-L-lysine <=> UDPMurNAc(oyl-L-Ala-D-gamma-Glu-L-Lys-D-Ala-D-Ala). ATP + UDP-N-acetylmuramoyl-L-alanyl-gamma-D-glutamyl-L-lysine + D-Alanyl-D-alanine <=> ADP + Orthophosphate + UDPMurNAc(oyl-L-Ala-D-gamma-Glu-L-Lys-D-Ala-D-Ala) (R04573, EC 6.3.2.10). Catalysed by UDP-N-acetylmuramoyl-tripeptide--D-alanyl-D-alanine ligase: HH_0128.
  UDPMurNAc(oyl-L-Ala-D-gamma-Glu-L-Lys-D-Ala-D-Ala) <=> MurAc(oyl-L-Ala-D-gamma-Glu-L-Lys-D-Ala-D-Ala)-diphospho-undecaprenol. UDPMurNAc(oyl-L-Ala-D-gamma-Glu-L-Lys-D-Ala-D-Ala) + di-trans,poly-cis-Undecaprenyl phosphate <=> UMP + MurAc(oyl-L-Ala-D-gamma-Glu-L-Lys-D-Ala-D-Ala)-diphospho-undecaprenol (R05629, EC 2.7.8.13). Catalysed by phospho-N-acetylmuramoyl-pentapeptide-transferase: mraY.
  MurAc(oyl-L-Ala-D-gamma-Glu-L-Lys-D-Ala-D-Ala)-diphospho-undecaprenol <=> Undecaprenyl-diphospho-N-acetylmuramoyl-(N-acetylglucosamine)-L-alanyl-gamma-D-glutamyl-L-lysyl-D-alanyl-D-alanine. MurAc(oyl-L-Ala-D-gamma-Glu-L-Lys-D-Ala-D-Ala)-diphospho-undecaprenol + UDP-N-acetyl-alpha-D-glucosamine <=> Undecaprenyl-diphospho-N-acetylmuramoyl-(N-acetylglucosamine)-L-alanyl-gamma-D-glutamyl-L-lysyl-D-alanyl-D-alanine + UDP (R05662, EC 2.4.1.227). Catalysed by UDP-N-acetylglucosamine--N-acetylmuramyl-(pentapeptide) pyrophosphoryl-undecaprenol N-acetylglucosamine transferase: murG.
  XTP <=> Xanthosine 5'-phosphate. XTP + H2O <=> Xanthosine 5'-phosphate + Diphosphate (R02720, EC 3.6.1.66). Catalysed by XTP/dITP diphosphohydrolase: HH_1835.
  Pantetheine <=> Pantetheine 4'-phosphate. ATP + Pantetheine <=> ADP + Pantetheine 4'-phosphate (R02971, EC 2.7.1.33). Catalysed by type III pantothenate kinase: HH_0150.
  UDP-N-acetylmuramoyl-L-alanine <=> UDP-N-acetylmuramate. ATP + UDP-N-acetylmuramate + L-Alanine <=> ADP + Orthophosphate + UDP-N-acetylmuramoyl-L-alanine (R03193, EC 6.3.2.8). Catalysed by UDP-N-acetylmuramate--alanine ligase: murC (HH_0373).
  2-Carboxy-2,5-dihydro-5-oxofuran-2-acetate <=> 2-Oxo-2,3-dihydrofuran-5-acetate. 2-Carboxy-2,5-dihydro-5-oxofuran-2-acetate <=> 2-Oxo-2,3-dihydrofuran-5-acetate + CO2 (R03470, EC 4.1.1.44). Catalysed by 4-carboxymuconolactone decarboxylase: HH_1461, HH_1468.
  3'-AMP <=> Adenosine. 3'-AMP + H2O <=> Adenosine + Orthophosphate (R01562, EC 3.1.3.6). Catalysed by 5'/3'-nucleotidase: surE.
  3'-UMP <=> Uridine. 3'-UMP + H2O <=> Uridine + Orthophosphate (R01877, EC 3.1.3.6). Catalysed by 5'/3'-nucleotidase: surE.
  Carbamate <=> Carbamoyl phosphate. ATP + Carbamate <=> ADP + Carbamoyl phosphate (R01395, EC 6.3.5.5). Catalysed by carbamoyl-phosphate synthase large subunit: carB; carbamoyl-phosphate synthase small subunit: carA.
  D-Allose 6-phosphate <=> D-Allulose 6-phosphate (R09030, EC 5.3.1.6). Catalysed by ribose 5-phosphate isomerase B: rpiB.
  Hydrogen selenide <=> Selenophosphoric acid. ATP + Hydrogen selenide + H2O <=> AMP + Selenophosphoric acid + Orthophosphate (R03595, EC 2.7.9.3). Catalysed by selenide, water dikinase: selD (HH_1734).
  Selenophosphoric acid <=> L-Selenocysteinyl-tRNA(Sec). L-Seryl-tRNA(Sec) + Selenophosphoric acid <=> L-Selenocysteinyl-tRNA(Sec) + Orthophosphate (R08219, EC 2.9.1.1). Catalysed by L-seryl-tRNA(Ser) seleniumtransferase: selA (HH_0740).
  Linoleate <=> Phosphatidylcholine. Phosphatidylcholine + H2O <=> 1-Acyl-sn-glycero-3-phosphocholine + Linoleate (R07064, EC 3.1.1.4). Catalysed by phospholipase A1/A2: pldA.
  Glutaminyl-tRNA <=> L-Glutamyl-tRNA(Gln). Glutaminyl-tRNA + L-Glutamate + Orthophosphate + ADP <=> L-Glutamyl-tRNA(Gln) + L-Glutamine + ATP + H2O (R03905, EC 6.3.5.7). Catalysed by aspartyl-tRNA(Asn)/glutamyl-tRNA(Gln) amidotransferase subunit A: gatA (HH_0701); aspartyl-tRNA(Asn)/glutamyl-tRNA(Gln) amidotransferase subunit B: gatB (HH_0796); aspartyl-tRNA(Asn)/glutamyl-tRNA(Gln) amidotransferase subunit C: gatC (HH_1248).
  3'-CMP <=> Cytidine. 3'-CMP + H2O <=> Cytidine + Orthophosphate (R02370, EC 3.1.3.6). Catalysed by 5'/3'-nucleotidase: surE.
  L-Selenocystathionine <=> Selenohomocysteine. L-Selenocystathionine + H2O <=> Selenohomocysteine + Ammonia + Pyruvate (R04941, EC 4.4.1.13). Catalysed by cysteine-S-conjugate beta-lyase: metB.
  Selenohomocysteine <=> L-Selenomethionine. Selenohomocysteine + 5-Methyltetrahydropteroyltri-L-glutamate <=> L-Selenomethionine + Tetrahydropteroyltri-L-glutamate (R09365, EC 2.1.1.14). Catalysed by 5-methyltetrahydropteroyltriglutamate--homocysteine methyltransferase: metE.
  L-Selenomethionine <=> Selenomethionyl-tRNA(Met). ATP + L-Selenomethionine + tRNA(Met) <=> AMP + Diphosphate + Selenomethionyl-tRNA(Met) (R04773, EC 6.1.1.10). Catalysed by methionyl-tRNA synthetase: metG (HH_1342).
  Guanosine 3'-phosphate <=> Guanosine. Guanosine 3'-phosphate + H2O <=> Guanosine + Orthophosphate (R02148, EC 3.1.3.6). Catalysed by 5'/3'-nucleotidase: surE.
  1-(1-Alkenyl)-sn-glycero-3-phosphoethanolamine <=> O-1-Alk-1-enyl-2-acyl-sn-glycero-3-phosphoethanolamine. O-1-Alk-1-enyl-2-acyl-sn-glycero-3-phosphoethanolamine + H2O <=> 1-(1-Alkenyl)-sn-glycero-3-phosphoethanolamine + Carboxylate (R07379, EC 3.1.1.4). Catalysed by phospholipase A1/A2: pldA.
  L-Allothreonine <=> L-2-Amino-3-oxobutanoic acid. L-Allothreonine + NADP+ <=> L-2-Amino-3-oxobutanoic acid + NADPH + H+ (R10851, EC 1.1.1.381). Catalysed by 3-hydroxy acid dehydrogenase / malonic semialdehyde reductase: HH_1559.
  (S)-2-Aminobutanoate <=> 2-Oxobutanoate. (S)-2-Aminobutanoate + 2-Oxoglutarate <=> 2-Oxobutanoate + L-Glutamate (R10991, EC 2.6.1.42). Catalysed by branched-chain amino acid aminotransferase: ilvE.
  H. pylori KDO2-lipid IVA <=> Stearoyl-KDO2-lipid IVA. Octadecanoyl-[acyl-carrier protein] + H. pylori KDO2-lipid IVA <=> Stearoyl-KDO2-lipid IVA + Acyl-carrier protein (R12193, EC 2.3.1.-). Catalysed by Kdo2-lipid IVA lauroyltransferase/acyltransferase: HH_0982.
  Acyl-[acyl-carrier protein] <=> Acyl phosphate. Acyl-[acyl-carrier protein] + Orthophosphate <=> Acyl phosphate + Acyl-carrier protein (R12240, EC 2.3.1.274). Catalysed by phosphate acyltransferase: plsX (HH_0680).
  Acyl-[acyl-carrier protein] + Malonyl-[acyl-carrier protein] <=> 3-Oxoacyl-[acyl-carrier protein] + CO2 + Acyl-carrier protein (R02768, EC 2.3.1.179). Catalysed by 3-oxoacyl-[acyl-carrier-protein] synthase II: fabF.

[Other genes on the map]
  fixN (HH_1256): cb-type cytochrome C oxidase subunit I [K00404; EC 7.1.1.9]
  fixO (HH_1257): cytochrome c oxidase cbb3-type subunit II [K00405]
  fixP (HH_1259): cytochrome c oxidase cbb3-type subunit III [K00406]
  fixQ (HH_1258): cytochrome c oxidase cbb3-type subunit IV [K00407]
  HH_1007: ubiquinol cytochrome C oxidoreductase [K00411; EC 7.1.1.8]
  HH_1006: ubiquinol-cytochrome c reductase cytochrome b subunit [K00412]
  HH_1005: ubiquinol-cytochrome c reductase cytochrome c1 subunit [K00413]
  atpB (HH_1497): F-type H+-transporting ATPase subunit a [K02108]
  atpF (HH_0424): F-type H+-transporting ATPase subunit b [K02109]
  atpF' (HH_0425): F-type H+-transporting ATPase subunit b [K02109]
  atpE (HH_0593): F-type H+-transporting ATPase subunit c [K02110]
  atpA (HH_0427): FoF1-type ATP synthase [K02111; EC 7.1.2.2, 7.2.2.1]
  atpD (HH_0429): FoF1-type ATP synthase [K02112; EC 7.1.2.2, 7.2.2.1]
  atpH (HH_0426): F-type H+-transporting ATPase subunit delta [K02113]
  atpC (HH_0430): F-type H+-transporting ATPase subunit epsilon [K02114]
  atpG (HH_0428): F-type H+-transporting ATPase subunit gamma [K02115]
  HH_0983: lipopolysaccharide heptosyltransferase [K02841; EC 2.4.99.23]
  HH_1808: ADP-heptose:LPS heptosyltransferase [K02843; EC 2.4.99.24]
  HH_1410: conserved hypothetical protein [K03587; EC 3.4.16.4]
  ndh (HH_1243): NADH dehydrogenase Ndh [K03885; EC 1.6.5.9]
  pbpA (HH_0890): penicillin-binding protein [K05366; EC 2.4.99.28, 3.4.16.4]
  HH_0733: conserved hypothetical protein [K05367; EC 2.4.99.28]
  HH_1332: penicillin-binding protein [K05515; EC 3.4.16.4]
  HH_1517: cytochrome c [K08738]

[Modules complete in this genome]
  Valine/isoleucine biosynthesis, pyruvate => valine / 2-oxobutanoate => isoleucine (M00019)
  Cysteine biosynthesis, serine => cysteine (M00021)
  Shikimate pathway, phosphoenolpyruvate + erythrose-4P => chorismate (M00022)
  Tryptophan biosynthesis, chorismate => tryptophan (M00023)
  Histidine biosynthesis, PRPP => histidine (M00026)
  Ornithine biosynthesis, glutamate => ornithine (M00028)
  Adenine ribonucleotide biosynthesis, IMP => ADP,ATP (M00049)
  Guanine ribonucleotide biosynthesis, IMP => GDP,GTP (M00050)
  Pyrimidine ribonucleotide biosynthesis, UMP => UDP/UTP,CDP/CTP (M00052)
  Cytochrome c oxidase, cbb3-type (M00156)
  Deoxyribonucleotide biosynthesis, ADP/GDP/CDP/UDP => dATP/dGTP/dCTP/dUTP (M00053)
  CMP-KDO biosynthesis, ribulose-5P => CMP-KDO (M00063)
  ADP-LDmanHep biosynthesis, sedoheptulose-7P => ADP-LDmanHep (M00064)
  NADH:quinone oxidoreductase, prokaryotes (M00144)
  Citrate cycle, first carbon oxidation, oxaloacetate => 2-oxoglutarate (M00010)
  PRPP biosynthesis, ribose-5P => PRPP (M00005)
  NAD biosynthesis, aspartate => quinolinate => NAD (M00115)
  Pentose phosphate pathway, non-oxidative phase, fructose-6P => ribose-5P (M00007)
  Proline biosynthesis, glutamate => proline (M00015)
  Lysine biosynthesis, succinyl-DAP pathway, aspartate => lysine (M00016)
  Threonine biosynthesis, aspartate => homoserine => threonine (M00018)
  Coenzyme A biosynthesis, pantothenate => CoA (M00120)
  Heme biosynthesis, plants and bacteria, glutamate => heme (M00121)
  Biotin biosynthesis, pimeloyl-ACP/CoA => biotin (M00123)
  Cytochrome bc1 complex respiratory unit (M00151)
  Dissimilatory nitrate reduction, nitrate => ammonia (M00530)
  Isoleucine biosynthesis, threonine => 2-oxobutanoate => isoleucine (M00570)
  Pimeloyl-ACP biosynthesis, BioC-BioH pathway, malonyl-ACP => pimeloyl-ACP (M00572)
  F-type ATPase, prokaryotes and chloroplasts (M00157)
  Phosphate acetyltransferase-acetate kinase pathway, acetyl-CoA => acetate (M00579)
  Leucine biosynthesis, 2-oxoisovalerate => 2-oxoisocaproate (M00432)
  Fatty acid biosynthesis, initiation (M00082)
  Fatty acid biosynthesis, elongation (M00083)
  CAM (Crassulacean acid metabolism), dark (M00168)
  Pyruvate oxidation, pyruvate => acetyl-CoA (M00307)
  Phosphatidylethanolamine (PE) biosynthesis, PA => PS => PE (M00093)
  Arginine biosynthesis, ornithine => arginine (M00844)
  Molybdenum cofactor biosynthesis, GTP => molybdenum cofactor (M00880)
  Menaquinone biosynthesis, modified futalosine pathway (M00931)
  Pyrimidine deoxyribonucleotide biosynthesis, UDP => dTTP (M00938)
  Proline degradation, proline => glutamate (M00970)
  UDP-GlcNAc biosynthesis, prokaryotes, Fru-6P => UDP-GlcNAc (M00909)
  UDP-MurNAc biosynthesis, Fru-6P => UDP-MurNAc (M00995)
  GDP-L-Fuc biosynthesis, GDP-Man => GDP-L-Fuc (M01016)
  UDP-Galf biosynthesis, UDP-Glc => UDP-Galf (M01004)

[Related pathways]
  Glycolysis / Gluconeogenesis; Citrate cycle (TCA cycle); Pentose phosphate pathway; Pentose and glucuronate interconversions; Fructose and mannose metabolism; Galactose metabolism; Fatty acid biosynthesis; Secondary bile acid biosynthesis; Ubiquinone and other terpenoid-quinone biosynthesis; Oxidative phosphorylation; Arginine biosynthesis; Purine metabolism; Pyrimidine metabolism; Alanine, aspartate and glutamate metabolism; Glycine, serine and threonine metabolism; Monobactam biosynthesis; Cysteine and methionine metabolism; Valine, leucine and isoleucine degradation; Valine, leucine and isoleucine biosynthesis; Lysine biosynthesis; Arginine and proline metabolism; Carbapenem biosynthesis; Histidine metabolism; Tyrosine metabolism; Phenylalanine metabolism; Phenylalanine, tyrosine and tryptophan biosynthesis; Novobiocin biosynthesis; beta-Alanine metabolism; Taurine and hypotaurine metabolism; Selenocompound metabolism; Cyanoamino acid metabolism; D-Amino acid metabolism; Glutathione metabolism; Starch and sucrose metabolism; Amino sugar and nucleotide sugar metabolism; Streptomycin biosynthesis; Polyketide sugar unit biosynthesis; Acarbose and validamycin biosynthesis; Lipopolysaccharide biosynthesis; O-Antigen nucleotide sugar biosynthesis; Exopolysaccharide biosynthesis; Peptidoglycan biosynthesis; Glycerolipid metabolism; Inositol phosphate metabolism; Glycerophospholipid metabolism; Ether lipid metabolism; alpha-Linolenic acid metabolism; Pyruvate metabolism; Aminobenzoate degradation; Glyoxylate and dicarboxylate metabolism; Propanoate metabolism; Butanoate metabolism; C5-Branched dibasic acid metabolism; One carbon pool by folate; Methane metabolism; Carbon fixation by Calvin cycle; Other carbon fixation pathways; Thiamine metabolism; Riboflavin metabolism; Vitamin B6 metabolism; Nicotinate and nicotinamide metabolism; Pantothenate and CoA biosynthesis; Biotin metabolism; Folate biosynthesis; Porphyrin metabolism; Terpenoid backbone biosynthesis; Nitrogen metabolism; Sulfur metabolism; Biosynthesis of various plant secondary metabolites
